A KEGG organism pathway
Organism: Leptotrichia sp. oral taxon 847 (Prokaryotes > Bacteria > Fusobacteriota > Leptotrichia)
Genes are placed on KEGG's reference pathway by orthology. The organism may not use every step.
Only part of this genome's gene assignments is listed here.

Reactions:
  L-Lysine <=> D-Lysine (R00460, EC 5.1.1.10). Catalysed by amino-acid racemase: AXF11_02175.

This pathway is Lysine degradation - Leptotrichia sp. oral taxon 847.
KEGG pathway lot00310
Class: Metabolism > Amino acid metabolism
